Cofactor and Prosthetic Group Biosynthesis in an organism or community that the file does not name
Subsystem of E. coli iJR904 (bioasp/meneco-pp), a genome-scale metabolic model of an organism or community that the file does not name. It holds 144 reactions.
The model file names no subsystems; reactions are grouped by the subsystem or pathway that their identifiers have in BiGG, VMH, KEGG or MetaCyc, so a group may be only a fragment of its pathway.

1. Acyl-carrier protein synthase (ACPS1), EC 2.7.8.7
   Apoprotein + CoA => H+ + ACP + Adenosine 3',5'-bisphosphate  (cytosol)

2. 4-amino-4-deoxychorismate synthase (ADCS), EC 2.6.1.85
   Chorismate + gln-L => glu-L + 4-amino-4-deoxychorismate  (cytosol)

3. Dihydrofolate synthase (DHFS), EC 6.3.2.12, 6.3.2.17
   ATP C10H12N5O13P3 + Dihydropteroate + glu-L => ADP C10H12N5O10P2 + H+ + 7,8-Dihydrofolate + Phosphate  (cytosol)

4. Dihydrofolate reductase (DHFR), EC 1.5.1.3
   7,8-Dihydrofolate + H+ + NADPH <=> NADP+ + 5,6,7,8-Tetrahydrofolate  (cytosol)

5. Gamma-glutamylcysteine synthetase (GLUCYS), EC 6.3.2.2
   ATP C10H12N5O13P3 + cys-L + glu-L => ADP C10H12N5O10P2 + H+ + Gamma-L-Glutamyl-L-cysteine + Phosphate  (cytosol)

6. Glutathione synthetase (GTHS), EC 6.3.2.3
   ATP C10H12N5O13P3 + Gamma-L-Glutamyl-L-cysteine + Glycine => Reduced glutathione + ADP C10H12N5O10P2 + H+ + Phosphate  (cytosol)

7. Formaldehyde glutathione ligase (spontaneous) (FALGTHLs), EC 4.4.1.22
   Formaldehyde + Reduced glutathione <=> Hydroxymethylglutathione  (cytosol)

8. Formaldehyde dehydrogenase (FALDH2), EC 1.1.1, 1.1.1.284
   Hydroxymethylglutathione + NAD+ <=> H+ + S-Formylglutathione + NADH  (cytosol)

9. S-Formylglutathione hydralase (SFGTHi), EC 3.1.2.12
   S-Formylglutathione + H2O => Reduced glutathione + H+ + Formate  (cytosol)

10. Glutathione oxidoreductase (GTHOr), EC 1.8.1.7
   Oxidized glutathione + H+ + NADPH <=> 2 Reduced glutathione + NADP+  (cytosol)

11. Glutamyl-tRNA synthetase (GLUTRS), EC 6.1.1, 6.1.1.17, 6.1.1.24
   ATP C10H12N5O13P3 + glu-L + TRNA (Glu) => Diphosphate + AMP C10H12N5O7P + L-Glutamyl-tRNA(Glu)  (cytosol)

12. O-Phospho-4-hydroxy-L-threonine:2-oxoglutarate aminotransferase (OHPBAT), EC 2.6.1.52
   glu-L + 2-Oxo-3-hydroxy-4-phosphobutanoate <=> 2-Oxoglutarate + O-Phospho-4-hydroxy-L-threonine  (cytosol)

13. 2-oxoglutarate decarboxylase (OXGDC2), EC 4.1.1.71
   2-Oxoglutarate + H+ + Thiamine diphosphate => CO2 + Succinate semialdehyde-thiamin diphosphate anion  (cytosol)

14. 4-Hydroxy-L-threonine synthase (4HTHRS), EC 4.2.3, 4.2.3.1
   H2O + O-Phospho-4-hydroxy-L-threonine => 4-Hydroxy-L-threonine + Phosphate  (cytosol)

15. Pyridoxine 5'-phosphate synthase (PDX5PS)
   1-deoxy-D-xylulose 5-phosphate + NAD+ + O-Phospho-4-hydroxy-L-threonine => CO2 + H+ + 2 H2O + Phosphate + Pyridoxine 5'-phosphate + NADH  (cytosol)

16. Pyridoxine 5'-phosphate oxidase (anaerboic (PDX5PO2)
   NAD+ + Pyridoxine 5'-phosphate => H+ + Pyridoxal 5'-phosphate + NADH  (cytosol)

17. D-alanine transaminase (ALATA_D2)
   ala-D + Pyridoxal 5'-phosphate => Pyruvate + Pyridoxamine 5'-phosphate  (cytosol)

18. Hypothetical enyme (HYPOE), EC 3.1.3.74
   H2O + Pyridoxamine 5'-phosphate => Pyridoxamine + Phosphate  (cytosol)

19. Pyridoxamine 5'-phosphate oxidase (PYAM5PO), EC 1.4.3.5
   H2O + O2 + Pyridoxamine 5'-phosphate => Hydrogen peroxide + Pyridoxal 5'-phosphate + Ammonium  (cytosol)

20. Alanine transaminase (ALATA_L2)
   ala-L + Pyridoxal 5'-phosphate => Pyruvate + Pyridoxamine 5'-phosphate  (cytosol)

21. 1-deoxy-D-xylulose 5-phosphate synthase (DXPS), EC 2.2.1.7
   Glyceraldehyde 3-phosphate + H+ + Pyruvate => CO2 + 1-deoxy-D-xylulose 5-phosphate  (cytosol)

22. 1-deoxy-D-xylulose reductoisomerase (DXPRIi), EC 1.1.1.267
   1-deoxy-D-xylulose 5-phosphate + H+ + NADPH => NADP+ + 2-C-methyl-D-erythritol 4-phosphate  (cytosol)

23. 2-C-methyl-D-erythritol 4-phosphate cytidylyltransferase (MEPCT), EC 2.7.7.60
   2-C-methyl-D-erythritol 4-phosphate + CTP C9H12N3O14P3 + H+ => 4-(cytidine 5'-diphospho)-2-C-methyl-D-erythritol + Diphosphate  (cytosol)

24. 4-(cytidine 5'-diphospho)-2-C-methyl-D-erythritol kinase (CDPMEK), EC 2.7.1.148
   4-(cytidine 5'-diphospho)-2-C-methyl-D-erythritol + ATP C10H12N5O13P3 => ADP C10H12N5O10P2 + H+ + 2-phospho-4-(cytidine 5'-diphospho)-2-C-methyl-D-erythritol  (cytosol)

25. 2-C-methyl-D-erythritol 2,4-cyclodiphosphate synthase (MECDPS), EC 4.6.1.12
   2-phospho-4-(cytidine 5'-diphospho)-2-C-methyl-D-erythritol => CMP C9H12N3O8P + 2-C-methyl-D-erythritol 2,4-cyclodiphosphate  (cytosol)

26. 2C-methyl-D-erythritol 2,4 cyclodiphosphate dehydratase (MECDPDH2)
   2-C-methyl-D-erythritol 2,4-cyclodiphosphate + NADH => H2O + 1-hydroxy-2-methyl-2-(E)-butenyl 4-diphosphate + NAD+  (cytosol)

27. 1-hydroxy-2-methyl-2-(E)-butenyl 4-diphosphate reductase (dmpp) (DMPPS), EC 1.17.1.2
   1-hydroxy-2-methyl-2-(E)-butenyl 4-diphosphate + H+ + NADH => Dimethylallyl diphosphate + H2O + NAD+  (cytosol)

28. Dimethylallyltranstransferase (DMATT), EC 2.5.1.1
   Dimethylallyl diphosphate + Isopentenyl diphosphate => Diphosphate + Geranyl diphosphate  (cytosol)

29. Geranyltranstransferase (GRTT), EC 2.5.1.10
   Geranyl diphosphate + Isopentenyl diphosphate => Farnesyl diphosphate + Diphosphate  (cytosol)

30. Heme O synthase (HEMEOS), EC 2.5.1.-
   Farnesyl diphosphate + H2O + Protoheme C34H30FeN4O4 => Diphosphate + Heme O C49H56FeN4O5  (cytosol)

31. Octaprenyl pyrophosphate synthase (OCTDPS), EC 2.5.1.90
   Farnesyl diphosphate + 5 Isopentenyl diphosphate => All-trans-Octaprenyl diphosphate + 5 Diphosphate  (cytosol)

32. Hydroxybenzoate octaprenyltransferase (HBZOPT), EC 2.5.1.39
   4-Hydroxybenzoate + All-trans-Octaprenyl diphosphate => 3-Octaprenyl-4-hydroxybenzoate + Diphosphate  (cytosol)

33. Octaprenyl-hydroxybenzoate decarboxylase (OPHBDC), EC 4.1.1.98
   3-Octaprenyl-4-hydroxybenzoate + H+ => CO2 + 2-Octaprenylphenol  (cytosol)

34. 2-Octaprenylphenol hydroxylase (OPHHX)
   2-Octaprenylphenol + 0.5 O2 => 2-Octaprenyl-6-hydroxyphenol  (cytosol)

35. 2-octaprenyl-6-hydroxyphenol methylase (OHPHM), EC 2.1.1.222
   2-Octaprenyl-6-hydroxyphenol + S-Adenosyl-L-methionine => H+ + 2-Octaprenyl-6-methoxyphenol + S-Adenosyl-L-homocysteine  (cytosol)

36. 2-octaprenyl-6-methoxyphenol hydroxylase (OMPHHX)
   2-Octaprenyl-6-methoxyphenol + 0.5 O2 => 2-Octaprenyl-6-methoxy-1,4-benzoquinol  (cytosol)

37. 2-Octaprenyl-6-methoxy-benzoquinol methylase (OMBZLM), EC 2.1.1.201
   2-Octaprenyl-6-methoxy-1,4-benzoquinol + S-Adenosyl-L-methionine => H+ + 2-Octaprenyl-3-methyl-6-methoxy- 1,4-benzoquinol + S-Adenosyl-L-homocysteine  (cytosol)

38. 2-Octaprenyl-3-methyl-6-methoxy-1,4-benzoquinol hydroxylase (OMMBLHX)
   2-Octaprenyl-3-methyl-6-methoxy- 1,4-benzoquinol + 0.5 O2 => 2-Octaprenyl-3-methyl-5-hydroxy-6-methoxy-1,4-benzoquinol  (cytosol)

39. 3-Dimethylubiquinonol 3-methyltransferase (DMQMT), EC 2.1.1.64
   2-Octaprenyl-3-methyl-5-hydroxy-6-methoxy-1,4-benzoquinol + S-Adenosyl-L-methionine => H+ + Ubiquinol-8 + S-Adenosyl-L-homocysteine  (cytosol)

40. 2-Octaprenyl-3-methyl-6-methoxy-1,4-benzoquinol hydroxylase (anaerobic) (OMMBLHX3)
   2-Octaprenyl-3-methyl-6-methoxy- 1,4-benzoquinol + 2 ATP C10H12N5O13P3 + 3 H2O + NAD+ => 2 ADP C10H12N5O10P2 + 3 H+ + 2-Octaprenyl-3-methyl-5-hydroxy-6-methoxy-1,4-benzoquinol + 2 Phosphate + NADH  (cytosol)

41. 2-octaprenyl-6-methoxyphenol hydroxylase (anaerobic) (OMPHHX3)
   2-Octaprenyl-6-methoxyphenol + 2 ATP C10H12N5O13P3 + 3 H2O + NAD+ => 2 ADP C10H12N5O10P2 + 3 H+ + 2-Octaprenyl-6-methoxy-1,4-benzoquinol + 2 Phosphate + NADH  (cytosol)

42. 2-Octaprenylphenol hydroxylase (anaerobic) (OPHHX3)
   2-Octaprenylphenol + 2 ATP C10H12N5O13P3 + 3 H2O + NAD+ => 2 ADP C10H12N5O10P2 + 3 H+ + 2 Phosphate + 2-Octaprenyl-6-hydroxyphenol + NADH  (cytosol)

43. Undecaprenyl diphosphate synthase (UDCPDPS), EC 2.5.1, 2.5.1.31, 2.5.1.
   Farnesyl diphosphate + 8 Isopentenyl diphosphate => Undecaprenyl diphosphate + 8 Diphosphate  (cytosol)

44. Isopentenyl-diphosphate D-isomerase (IPDDI), EC 5.3.3.2
   Isopentenyl diphosphate <=> Dimethylallyl diphosphate  (cytosol)

45. 1-hydroxy-2-methyl-2-(E)-butenyl 4-diphosphate reductase (ipdp) (IPDPS), EC 1.17.1.2
   1-hydroxy-2-methyl-2-(E)-butenyl 4-diphosphate + H+ + NADH => H2O + Isopentenyl diphosphate + NAD+  (cytosol)

46. Thiazole phosphate synthesis (THZPSN)
   ATP C10H12N5O13P3 + cys-L + 1-deoxy-D-xylulose 5-phosphate + tyr-L => H+ + 4-Hydroxy-benzyl alcohol + AMP C10H12N5O7P + 4-Methyl-5-(2-phosphoethyl)-thiazole + CO2 + ala-L + H2O + Diphosphate  (cytosol)

47. Thiamine-phosphate diphosphorylase (TMPPP), EC 2.5.1.3
   2-Methyl-4-amino-5-hydroxymethylpyrimidine diphosphate + 4-Methyl-5-(2-phosphoethyl)-thiazole + H+ => Thiamin monophosphate + Diphosphate  (cytosol)

48. Thiamine-phosphate kinase (TMPK), EC 2.7.4.16
   ATP C10H12N5O13P3 + Thiamin monophosphate => ADP C10H12N5O10P2 + Thiamine diphosphate  (cytosol)

49. Thiamin pyrophosphatase (TDP), EC 3.6.1, 3.6.1.-, 3.6.1.15
   H2O + Thiamine diphosphate => H+ + Thiamin monophosphate + Phosphate  (cytosol)

50. 8-amino-7-oxononanoate synthase (AOXSr), EC 2.3.1.47
   ala-L + H+ + Pimeloyl-CoA <=> CO2 + CoA + 8-Amino-7-oxononanoate  (cytosol)

51. Pyridoxal 5-phosphate phosphatase (PYDXPP), EC 3.1.3.74
   H2O + Pyridoxal 5'-phosphate => Pyridoxal + Phosphate  (cytosol)

52. Pyridoxal kinase (PYDXK), EC 2.7.1.35
   ATP C10H12N5O13P3 + Pyridoxal => ADP C10H12N5O10P2 + H+ + Pyridoxal 5'-phosphate  (cytosol)

53. Pyridoxine 5'-phosphate oxidase (PDX5POi), EC 1.4.3.5
   O2 + Pyridoxine 5'-phosphate => Hydrogen peroxide + Pyridoxal 5'-phosphate  (cytosol)

54. Pyridoxine 5-phosphate phosphatase (PDXPP), EC 3.1.3.74
   H2O + Pyridoxine 5'-phosphate => Pyridoxine + Phosphate  (cytosol)

55. 4-amino-2-methyl-5-phosphomethylpyrimidine synthetase (AMPMS2)
   5-amino-1-(5-phospho-D-ribosyl)imidazole + H2O + NAD+ => 3 H+ + 4-Amino-2-methyl-5-phosphomethylpyrimidine + 2 Formate + NADH  (cytosol)

56. Phosphomethylpyrimidine kinase (PMPK), EC 2.7.4.7
   4-Amino-2-methyl-5-phosphomethylpyrimidine + ATP C10H12N5O13P3 => ADP C10H12N5O10P2 + 2-Methyl-4-amino-5-hydroxymethylpyrimidine diphosphate  (cytosol)

57. 2-Methyl-4-amino-5-hydroxymethylpyrimidine diphosphatase (2MAHMP)
   2-Methyl-4-amino-5-hydroxymethylpyrimidine diphosphate + H2O => H+ + 4-Amino-2-methyl-5-phosphomethylpyrimidine + Phosphate  (cytosol)

58. Aspartate 1-decarboxylase (ASP1DC), EC 4.1.1.11, 4.1.1.15
   asp-L + H+ => CO2 + ala-B  (cytosol)

59. Pantothenate synthase (PANTS), EC 6.3.2.1
   ala-B + ATP C10H12N5O13P3 + (R)-Pantoate => H+ + Diphosphate + AMP C10H12N5O7P + (R)-Pantothenate  (cytosol)

60. L-aspartate oxidase (ASPO3)
   asp-L + Ubiquinone-8 => H+ + Iminoaspartate + Ubiquinol-8  (cytosol)

61. Quinolinate synthase (QULNS), EC 2.5.1.72
   Dihydroxyacetone phosphate + Iminoaspartate => 2 H2O + Quinolinate + Phosphate  (cytosol)

62. Nicotinate-nucleotide diphosphorylase (carboxylating) (NNDPR), EC 2.4.2.19
   2 H+ + 5-Phospho-alpha-D-ribose 1-diphosphate + Quinolinate => CO2 + Diphosphate + Nicotinate D-ribonucleotide  (cytosol)

63. Nicotinate-nucleotide dimethylbenzimidazole phosphoribosyltransferase (NNDMBRT), EC 2.4.2.21
   5,6-Dimethylbenzimidazole + Nicotinate D-ribonucleotide => H+ + Nicotinate + N1-(5-Phospho-alpha-D-ribosyl)-5,6-dimethylbenzimidazole  (cytosol)

64. Alpha-ribazole 5-phosphate phosphatase (RZ5PP), EC 3.1.3.73
   N1-(5-Phospho-alpha-D-ribosyl)-5,6-dimethylbenzimidazole + H2O => N1-(alpha-D-ribosyl)-5,6-dimethylbenzimidazole + Phosphate  (cytosol)

65. Adenosylcobalamin 5'-phosphate synthase (ADOCBLS), EC 2.7.8.26
   Adenosine-GDP-cobinamide + N1-(alpha-D-ribosyl)-5,6-dimethylbenzimidazole => H+ + GMP C10H12N5O8P + Adenosylcobalamin  (cytosol)

66. Cob(I)alamin adenosyltransferase (CBLAT), EC 2.5.1.17
   ATP C10H12N5O13P3 + Cob(I)alamin + H+ <=> Adenosylcobalamin + Inorganic triphosphate  (cytosol)

67. Cobinamide adenyltransferase (CBIAT), EC 2.5.1.17
   ATP C10H12N5O13P3 + Cobinamide + H+ <=> Adenosyl cobinamide + Inorganic triphosphate  (cytosol)

68. Adenosyl cobinamide kinase (ADOCBIK), EC 2.7.1.156
   Adenosyl cobinamide + ATP C10H12N5O13P3 => ADP C10H12N5O10P2 + H+ + Adenosyl cobinamide phosphate  (cytosol)

69. Adenosyl cobinamide phosphate guanyltransferase (ACBIPGT), EC 2.7.7.62
   Adenosyl cobinamide phosphate + GTP C10H12N5O14P3 + H+ => Adenosine-GDP-cobinamide + Diphosphate  (cytosol)

70. Nicotinic acid mononucleotide pyrophosphorylase (NAMNPP), EC 6.3.4.21
   ATP C10H12N5O13P3 + H2O + Nicotinate + 5-Phospho-alpha-D-ribose 1-diphosphate => ADP C10H12N5O10P2 + Diphosphate + Phosphate + Nicotinate D-ribonucleotide  (cytosol)

71. L-aspartate oxidase (ASPO4)
   asp-L + Menaquinone 8 => H+ + Menaquinol 8 + Iminoaspartate  (cytosol)

72. L-aspartate oxidase (ASPO5), EC 1.5.99
   asp-L + Fumarate => Succinate + H+ + Iminoaspartate  (cytosol)

73. L-aspartate oxidase (ASPO6), EC 1.4.3.16
   asp-L + O2 => H+ + Hydrogen peroxide + Iminoaspartate  (cytosol)

74. Biotin sulfoxide reductase (BSORx)
   D-biotin d-sulfoxide + H+ + NADH => H2O + Biotin + NAD+  (cytosol)

75. Biotin sulfoxide reductase (BSORy), EC 1.-.-.-
   D-biotin d-sulfoxide + H+ + NADPH => NADP+ + H2O + Biotin  (cytosol)

76. Chorismate pyruvate lyase (CHRPL), EC 4.1.3.40
   Chorismate => Pyruvate + 4-Hydroxybenzoate  (cytosol)

77. 3,4-Dihydroxy-2-butanone-4-phosphate synthase (DB4PS), EC 4.1.99.12
   ru5p-D => H+ + 3,4-dihydroxy-2-butanone 4-phosphate + Formate  (cytosol)

78. Riboflavin synthase (RBFSa), EC 2.5.1.78, 2.5.1.9
   4-(1-D-Ribitylamino)-5-aminouracil + 3,4-dihydroxy-2-butanone 4-phosphate => 6,7-Dimethyl-8-(1-D-ribityl)lumazine + 2 H2O + Phosphate  (cytosol)

79. Riboflavin synthase (RBFSb), EC 2.5.1.9
   2 6,7-Dimethyl-8-(1-D-ribityl)lumazine => 4-(1-D-Ribitylamino)-5-aminouracil + Riboflavin C17H20N4O6  (cytosol)

80. Flavin reductase (FLVR), EC 1.5.1.30, 1.5.1.41
   H+ + NADPH + Riboflavin C17H20N4O6 => NADP+ + Reduced riboflavin  (cytosol)

81. Dethiobiotin synthase (DBTS), EC 6.3.3.3
   ATP C10H12N5O13P3 + CO2 + 7,8-Diaminononanoate => ADP C10H12N5O10P2 + 3 H+ + Phosphate + Dethiobiotin  (cytosol)

82. 2,3-dihydroxybenzoylserine hydrolase (DHBSH)
   2,3-dihydroxybenzoylserine + H2O => 2,3-Dihydroxybenzoate + ser-L  (cytosol)

83. 2,3-dihydro-2,3-dihydroxybenzoate dehydrogenase (DHBD), EC 1.3.1.28
   2,3-Dihydro-2,3-dihydroxybenzoate + NAD+ <=> H+ + 2,3-Dihydroxybenzoate + NADH  (cytosol)

84. 2,3-dihydroxybenzoate adenylate synthase (DHBS), EC 2.7.7.58
   2,3-Dihydroxybenzoate + ATP C10H12N5O13P3 + H+ => Diphosphate + (2,3-Dihydroxybenzoyl)adenylate  (cytosol)

85. Enterochelin synthase (ENTCS)
   3 (2,3-Dihydroxybenzoyl)adenylate + 3 L-seryl-AMP => 9 H+ + Enterochelin + 6 AMP C10H12N5O7P  (cytosol)

86. (L-seryl)adenylate synthase (SERASr)
   ATP C10H12N5O13P3 + H+ + ser-L <=> L-seryl-AMP + Diphosphate  (cytosol)

87. 1-Deoxy-D-xylulose kinase (DXYLK), EC 2.7.1
   ATP C10H12N5O13P3 + 1-deoxy-D-xylulose => ADP C10H12N5O10P2 + H+ + 1-deoxy-D-xylulose 5-phosphate  (cytosol)

88. Erythrose 4-phosphate dehydrogenase (E4PD), EC 1.2.1.72
   D-Erythrose 4-phosphate + H2O + NAD+ <=> 2 H+ + 4-Phospho-D-erythronate + NADH  (cytosol)

89. Erythronate 4-phosphate (4per) dehydrogenase (PERD), EC 1.1.1.290
   4-Phospho-D-erythronate + NAD+ <=> 2-Oxo-3-hydroxy-4-phosphobutanoate + H+ + NADH  (cytosol)

90. FAD reductase (FADRx2), EC 1.5.1.30, 1.5.1.45
   FAD + H+ + NADPH => NADP+ + FADH2  (cytosol)

91. Fe(III) reduction (FE3Ri)
   FADH2 + 2 Iron (Fe3+) => 2 H+ + 2 Fe2+ + FAD  (cytosol)

92. Ferrochelatase (FCLT), EC 4.99.1.1
   Fe2+ + Protoporphyrin => 2 H+ + Protoheme C34H30FeN4O4  (cytosol)

93. Sirohydrochlorin ferrochelatase (SHCHF), EC 4.99.1.4
   Fe2+ + Sirohydrochlorin => 3 H+ + Siroheme C42H36FeN4O16  (cytosol)

94. FMN adenylyltransferase (FMNAT), EC 2.7.7.2
   ATP C10H12N5O13P3 + FMN C17H19N4O9P + H+ => Diphosphate + FAD  (cytosol)

95. FMN reductase (FMNRx), EC 1.5.1.-, 1.5.1.36, 1.5.1.39
   FMN C17H19N4O9P + H+ + NADH => Reduced FMN + NAD+  (cytosol)

96. FMN reductase (FMNRx2), EC 1.5.1.-, 1.5.1.38, 1.5.1.39
   FMN C17H19N4O9P + H+ + NADPH => NADP+ + Reduced FMN  (cytosol)

97. Glutamate-1-semialdehyde aminotransferase (G1SAT), EC 5.4.3.8
   L-Glutamate 1-semialdehyde <=> 5-Amino-4-oxopentanoate  (cytosol)

98. Porphobilinogen synthase (PPBNGS), EC 4.2.1.24
   2 5-Amino-4-oxopentanoate => H+ + 2 H2O + Porphobilinogen  (cytosol)

99. Hydroxymethylbilane synthase (HMBS), EC 2.5.1.61, 4.3.1.8
   H2O + 4 Porphobilinogen => Hydroxymethylbilane + 4 Ammonium  (cytosol)

100. Uroporphyrinogen-III synthase (UPP3S), EC 4.2.1.75
   Hydroxymethylbilane => Uroporphyrinogen III + H2O  (cytosol)

101. Uroporphyrinogen methyltransferase (UPP3MT), EC 2.1.1.107
   2 S-Adenosyl-L-methionine + Uroporphyrinogen III => H+ + Dihydrosirohydrochlorin + 2 S-Adenosyl-L-homocysteine  (cytosol)

102. Sirohydrochlorin dehydrogenase (NAD) (SHCHD2), EC 1.3.1.76
   Dihydrosirohydrochlorin + NAD+ => H+ + Sirohydrochlorin + NADH  (cytosol)

103. Uroporphyrinogen decarboxylase (uroporphyrinogen III) (UPPDC1), EC 4.1.1.37
   4 H+ + Uroporphyrinogen III => Coproporphyrinogen III + 4 CO2  (cytosol)

104. Coproporphyrinogen oxidase (O2 required) (CPPPGO), EC 1.3.3.3
   Coproporphyrinogen III + 2 H+ + O2 => 2 CO2 + 2 H2O + Protoporphyrinogen IX  (cytosol)

105. Protoporphyrinogen oxidase (aerobic) (PPPGO), EC 1.3.3.4
   1.5 O2 + Protoporphyrinogen IX => 3 H2O + Protoporphyrin  (cytosol)

106. Protoporphyrinogen oxidase (anaerobic) (PPPGO3), EC 1.3.3.4
   3 Fumarate + Protoporphyrinogen IX => 3 Succinate + Protoporphyrin  (cytosol)

107. Oxygen Independent coproporphyrinogen-III oxidase (CPPPGO2), EC 1.3.98.3, 1.3.99.22
   2 S-Adenosyl-L-methionine + Coproporphyrinogen III => 2 CO2 + 2 dad-5 + Protoporphyrinogen IX + 2 met-L  (cytosol)

108. 5'-deoxyadenosine nuclosidase (5DOAN)
   dad-5 + H2O => 5'-deoxyribose + Adenine  (cytosol)

109. GDP diphosphokinase (GDPDPK), EC 2.7.6.5
   ATP C10H12N5O13P3 + GDP C10H12N5O11P2 => Guanosine 3',5'-bis(diphosphate) + H+ + AMP C10H12N5O7P  (cytosol)

110. Guanosine-3',5'-bis(diphosphate) 3'-diphosphatase (PPGPPDP), EC 3.1.7.2
   H2O + Guanosine 3',5'-bis(diphosphate) => Diphosphate + GDP C10H12N5O11P2  (cytosol)

111. Glutathione hydralase (periplasmic) (GTHRDHpp), EC 3.4.19, 3.4.19.13
   Reduced glutathione + H2O => glu-L + Cys Gly C5H10N2O3S  (periplasm)

112. GTP cyclohydrolase I (GTPCI), EC 3.5.4.16
   GTP C10H12N5O14P3 + H2O => 2-Amino-4-hydroxy-6-(erythro-1,2,3-trihydroxypropyl)dihydropteridine triphosphate + H+ + Formate  (cytosol)

113. Dihydroneopterin triphosphate 2'-epimerase (DHPTPE), EC 5.1.99.
   2-Amino-4-hydroxy-6-(erythro-1,2,3-trihydroxypropyl)dihydropteridine triphosphate <=> Dihydromonapterin-triphosphate  (cytosol)

114. Dihydroneopterin triphosphate pyrophosphatase (DNTPPA), EC 3.6.1.67
   2-Amino-4-hydroxy-6-(erythro-1,2,3-trihydroxypropyl)dihydropteridine triphosphate + H2O => Dihydroneopterin monophosphate + H+ + Diphosphate  (cytosol)

115. Dihydroneopterin monophosphate dephosphorylase (DNMPPA), EC 3.6.1, 3.6.1.-
   Dihydroneopterin monophosphate + H2O => Phosphate + Dihydroneopterin  (cytosol)

116. GTP cyclohydrolase II (25drapp) (GTPCII2), EC 3.5.4.25
   GTP C10H12N5O14P3 + 3 H2O => 2,5-Diamino-6-(ribosylamino)-4-(3H)-pyrimidinone 5'-phosphate + 2 H+ + Diphosphate + Formate  (cytosol)

117. Diaminohydroxyphosphoribosylaminopryrimidine deaminase (25drapp) (DHPPDA2), EC 3.5.4.26
   2,5-Diamino-6-(ribosylamino)-4-(3H)-pyrimidinone 5'-phosphate + H2O + H+ => 5-Amino-6-(5'-phosphoribosylamino)uracil + Ammonium  (cytosol)

118. 5-amino-6-(5-phosphoribosylamino)uracil reductase (APRAUR), EC 1.1.1.193
   5-Amino-6-(5'-phosphoribosylamino)uracil + H+ + NADPH => NADP+ + 5-Amino-6-(5'-phosphoribitylamino)uracil  (cytosol)

119. Pyrimidine phosphatase (PMDPHT), EC 3.1.3.-, 3.1.3.104
   5-Amino-6-(5'-phosphoribitylamino)uracil + H2O => 4-(1-D-Ribitylamino)-5-aminouracil + Phosphate  (cytosol)

120. GTP diphosphokinase (GTPDPK), EC 2.7.6.5
   ATP C10H12N5O13P3 + GTP C10H12N5O14P3 => H+ + AMP C10H12N5O7P + Guanosine 3'-diphosphate 5'-triphosphate  (cytosol)

121. Guanosine-5'-triphosphate,3'-diphosphate diphosphatase (GTPDPDP), EC 3.6.1.11, 3.6.1.40
   Guanosine 3'-diphosphate 5'-triphosphate + H2O => Guanosine 3',5'-bis(diphosphate) + H+ + Phosphate  (cytosol)

122. Hydroxyethylthiazole kinase (HETZK), EC 2.7.1.50
   4-Methyl-5-(2-hydroxyethyl)-thiazole + ATP C10H12N5O13P3 => ADP C10H12N5O10P2 + H+ + 4-Methyl-5-(2-phosphoethyl)-thiazole  (cytosol)

123. Hydroxymethylpyrimidine kinase (ATP) (HMPK1), EC 2.7.1.49
   4-Amino-5-hydroxymethyl-2-methylpyrimidine + ATP C10H12N5O13P3 => ADP C10H12N5O10P2 + H+ + 4-Amino-2-methyl-5-phosphomethylpyrimidine  (cytosol)

124. 6-hydroxymethyl-dihydropterin pyrophosphokinase (HPPK2), EC 2.7.6.3
   6-hydroxymethyl dihydropterin + ATP C10H12N5O13P3 => H+ + AMP C10H12N5O7P + 6-hydroxymethyl-dihydropterin pyrophosphate  (cytosol)

125. Dihydropteroate synthase (DHPS2), EC 2.5.1.15
   4-Aminobenzoate + 6-hydroxymethyl-dihydropterin pyrophosphate => Diphosphate + Dihydropteroate  (cytosol)

126. Isochorismate synthase (ICHORS), EC 5.4.4.2
   Chorismate <=> Isochorismate  (cytosol)

127. Isochorismatase (ICHORT), EC 3.3.2.1
   H2O + Isochorismate => Pyruvate + 2,3-Dihydro-2,3-dihydroxybenzoate  (cytosol)

128. 3-methyl-2-oxobutanoate hydroxymethyltransferase (MOHMT), EC 2.1.2.11
   3-Methyl-2-oxobutanoate + H2O + 5,10-Methylenetetrahydrofolate => 5,6,7,8-Tetrahydrofolate + 2-Dehydropantoate  (cytosol)

129. 2-dehydropantoate 2-reductase (DPR), EC 1.1.1.169
   2-Dehydropantoate + H+ + NADPH => NADP+ + (R)-Pantoate  (cytosol)

130. NAD diphosphatase (NADDP), EC 3.6.1.22, 3.6.1.9
   H2O + NAD+ => NMN C11H14N2O8P + 2 H+ + AMP C10H12N5O7P  (cytosol)

131. Nicotinamide-nucleotide adenylyltransferase (NMNAT), EC 2.7.7.1, 2.7.7.18
   ATP C10H12N5O13P3 + H+ + NMN C11H14N2O8P => Diphosphate + NAD+  (cytosol)

132. Nicotinamide-nucleotide amidase (NMNDA), EC 3.5.1.42
   H2O + NMN C11H14N2O8P => Ammonium + Nicotinate D-ribonucleotide  (cytosol)

133. NMN nucleosidase (NMNN), EC 3.2.2.14
   H2O + NMN C11H14N2O8P => H+ + Alpha-D-Ribose 5-phosphate + Nicotinamide  (cytosol)

134. Nicotinamidase (NNAM), EC 3.5.1.19
   H2O + Nicotinamide => Nicotinate + Ammonium  (cytosol)

135. NAD kinase (NADK), EC 2.7.1.23
   ATP C10H12N5O13P3 + NAD+ => ADP C10H12N5O10P2 + NADP+ + H+  (cytosol)

136. NAD nucleosidase (NADN), EC 3.2.2.5, 3.2.2.6, 3.5.1.-
   H2O + NAD+ => H+ + Nicotinamide + ADPribose C15H21N5O14P2  (cytosol)

137. NADP phosphatase (NADPPPS), EC 3.1.3.-, 3.1.3.1, 3.1.3.2
   H2O + NADP+ => Phosphate + NAD+  (cytosol)

138. NAD synthase (nh3) (NADS1), EC 6.3.1.5, 6.3.5.1
   ATP C10H12N5O13P3 + Deamino-NAD+ + Ammonium => H+ + Diphosphate + NAD+ + AMP C10H12N5O7P  (cytosol)

139. Naphthoate synthase (NPHS), EC 4.1.3.36
   O-Succinylbenzoyl-CoA => 1,4-Dihydroxy-2-naphthoate + CoA  (cytosol)

140. Phosphopantothenate-cysteine ligase (PPNCL2), EC 6.3.2.5
   D-4'-Phosphopantothenate + CTP C9H12N3O14P3 + cys-L => H+ + N-((R)-4-Phosphopantothenoyl)-L-cysteine + Diphosphate + CMP C9H12N3O8P  (cytosol)

141. Phosphopantothenoylcysteine decarboxylase (PPCDC), EC 4.1.1.36
   N-((R)-4-Phosphopantothenoyl)-L-cysteine + H+ => CO2 + Pantetheine 4'-phosphate  (cytosol)

142. Pantetheine-phosphate adenylyltransferase (PTPATi), EC 2.7.7.3
   ATP C10H12N5O13P3 + H+ + Pantetheine 4'-phosphate => Dephospho-CoA + Diphosphate  (cytosol)

143. Dephospho-CoA kinase (DPCOAK), EC 2.7.1.24
   ATP C10H12N5O13P3 + Dephospho-CoA => ADP C10H12N5O10P2 + H+ + CoA  (cytosol)

144. Triphosphoribosyl-dephospho-CoA synthase (TPRDCOAS), EC 2.4.2.52
   ATP C10H12N5O13P3 + Dephospho-CoA => 2'-(5''-triphosphoribosyl)-3'-dephospho-CoA + Adenine  (cytosol)